Bile acid recycling in Homo sapiens
Subsystem of blankName (saracardoso/Metabolic_Models), a genome-scale metabolic model of Homo sapiens. It holds 33 reactions and 16 genes.

- H2O + sulfoglycolithocholate -> glycolithocholate + H+ + sulfate in the cytosol. MAR01847 (EC 3.1.6.2), encoded by STS. PMID 1606923, 10049998. Closed in the default model.
- AMP + choloyl-CoA + PPi <-> ATP + cholate + CoA in the endoplasmic reticulum. MAR01848 (EC 6.2.1.7), encoded by SLC27A5 or SLC27A2. PMID 10749848, 10884298, 438652.
- cholate [extracellular] + GSH [cytosol] + HCO3- [cytosol] -> cholate [cytosol] + GSH [extracellular] + HCO3- [extracellular]. MAR01875, encoded by SLC7A9 or SLCO1A2 or SLCO1B3. PMID 11076394, 11076396, 14579113. Closed in the default model.
- cholate [extracellular] + HCO3- [cytosol] + S-glutathionyl-2-4-dinitrobenzene [cytosol] <-> cholate [cytosol] + HCO3- [extracellular] + S-glutathionyl-2-4-dinitrobenzene [extracellular]. MAR01881, encoded by SLC7A9 or SLCO1A2 or SLCO1B3. PMID 11076394, 11076396, 14579113.
- chenodiol [extracellular] + HCO3- [cytosol] + S-glutathionyl-2-4-dinitrobenzene [cytosol] <-> chenodiol [cytosol] + HCO3- [extracellular] + S-glutathionyl-2-4-dinitrobenzene [extracellular]. MAR01887, encoded by SLC7A9 or SLCO1A2 or SLCO1B3. PMID 11076394, 11076396, 14579113.
- ATP [cytosol] + chenodiol [cytosol] + H2O [cytosol] -> ADP [cytosol] + chenodiol [extracellular] + H+ [cytosol] + Pi [cytosol]. MAR01853, encoded by ABCC2 or ABCC1. PMID 14716480, 15209530, 15297262.
- chenodiol [extracellular] + 2 Na+ [extracellular] -> chenodiol [cytosol] + 2 Na+ [cytosol]. MAR01864, encoded by SLC10A1 or SLC10A2. PMID 11076396, 11819755, 17404808, 6384004. Closed in the default model.
- chenodiol [extracellular] + glutathionyl-leukotriene C4 [cytosol] + HCO3- [cytosol] -> chenodiol [cytosol] + glutathionyl-leukotriene C4 [extracellular] + HCO3- [extracellular]. MAR01886, encoded by SLC7A9 or SLCO1A2 or SLCO1B3. PMID 11076394, 11076396, 14579113. Closed in the default model.
- chenodiol [extracellular] + HCO3- [cytosol] + S-glutathionyl-ethacrynic acid [cytosol] -> chenodiol [cytosol] + HCO3- [extracellular] + S-glutathionyl-ethacrynic acid [extracellular]. MAR01888, encoded by SLC7A9 or SLCO1A2 or SLCO1B3. PMID 11076394, 11076396, 14579113. Closed in the default model.
- cholate [extracellular] + glutathionyl-leukotriene C4 [cytosol] + HCO3- [cytosol] -> cholate [cytosol] + glutathionyl-leukotriene C4 [extracellular] + HCO3- [extracellular]. MAR01880, encoded by SLC7A9 or SLCO1A2 or SLCO1B3. PMID 11076394, 11076396, 14579113. Closed in the default model.
- cholate [extracellular] + HCO3- [cytosol] + S-glutathionyl-ethacrynic acid [cytosol] -> cholate [cytosol] + HCO3- [extracellular] + S-glutathionyl-ethacrynic acid [extracellular]. MAR01882, encoded by SLC7A9 or SLCO1A2 or SLCO1B3. PMID 11076394, 11076396, 14579113. Closed in the default model.
- ATP [cytosol] + bilirubin-bisglucuronoside [cytosol] + H2O [cytosol] -> ADP [cytosol] + bilirubin-bisglucuronoside [extracellular] + H+ [cytosol] + Pi [cytosol]. MAR01896, encoded by ABCC2 or ABCC1 or ABCC3. PMID 16983557, 16847695. Closed in the default model.
- glycocholate [extracellular] + Na+ [extracellular] -> glycocholate [cytosol] + Na+ [cytosol]. MAR01862, encoded by SLC10A1 or SLC10A2. PMID 15297262. Closed in the default model.
- ATP [cytosol] + glycocholate [cytosol] + H2O [cytosol] -> ADP [cytosol] + glycocholate [extracellular] + H+ [cytosol] + Pi [cytosol]. MAR01868, encoded by ABCB11 or ABCC3 or ABCC4 or SLC51A or SLC51B or ABCC11. PMID 12663868, 17404808, 11076396. Closed in the default model.
- glycocholate [extracellular] + 2 Na+ [extracellular] -> glycocholate [cytosol] + 2 Na+ [cytosol]. MAR01863, encoded by SLC10A1 or SLC10A2. PMID 11076396, 11819755, 17404808, 6384004. Closed in the default model.
- glycocholate [extracellular] + GSH [cytosol] + HCO3- [cytosol] -> glycocholate [cytosol] + GSH [extracellular] + HCO3- [extracellular]. MAR01876, encoded by SLC7A9 or SLCO1A2 or SLCO1B3. PMID 11076394, 11076396, 14579113. Closed in the default model.
- glutathionyl-leukotriene C4 [cytosol] + glycocholate [extracellular] + HCO3- [cytosol] -> glutathionyl-leukotriene C4 [extracellular] + glycocholate [cytosol] + HCO3- [extracellular]. MAR01883, encoded by SLC7A9 or SLCO1A2 or SLCO1B3. PMID 11076394, 11076396, 14579113. Closed in the default model.
- glycocholate [extracellular] + HCO3- [cytosol] + S-glutathionyl-2-4-dinitrobenzene [cytosol] -> glycocholate [cytosol] + HCO3- [extracellular] + S-glutathionyl-2-4-dinitrobenzene [extracellular]. MAR01884, encoded by SLC7A9 or SLCO1A2 or SLCO1B3. PMID 11076394, 11076396, 14579113. Closed in the default model.
- glycocholate [extracellular] + HCO3- [cytosol] + S-glutathionyl-ethacrynic acid [cytosol] -> glycocholate [cytosol] + HCO3- [extracellular] + S-glutathionyl-ethacrynic acid [extracellular]. MAR01885, encoded by SLC7A9 or SLCO1A2 or SLCO1B3. PMID 11076394, 11076396, 14579113. Closed in the default model.
- 2 Na+ [extracellular] + taurocholate [extracellular] -> 2 Na+ [cytosol] + taurocholate [cytosol]. MAR01865, encoded by SLC10A1 or SLC10A2. PMID 11076396, 11819755, 17404808, 6384004. Closed in the default model.
- ATP [cytosol] + H2O [cytosol] + taurocholate [cytosol] -> ADP [cytosol] + H+ [cytosol] + Pi [cytosol] + taurocholate [extracellular]. MAR01870, encoded by ABCB11 or ABCC3 or ABCC4 or SLC51A or SLC51B or ABCC11. PMID 12663868, 17404808, 11076396. Closed in the default model.
- GSH [cytosol] + HCO3- [cytosol] + taurocholate [extracellular] -> GSH [extracellular] + HCO3- [extracellular] + taurocholate [cytosol]. MAR01877, encoded by SLC7A9 or SLCO1A2 or SLCO1B3. PMID 11076394, 11076396, 14579113. Closed in the default model.
- glutathionyl-leukotriene C4 [cytosol] + HCO3- [cytosol] + taurocholate [extracellular] -> glutathionyl-leukotriene C4 [extracellular] + HCO3- [extracellular] + taurocholate [cytosol]. MAR01889, encoded by SLC7A9 or SLCO1A2 or SLCO1B3. PMID 11076394, 11076396, 14579113. Closed in the default model.
- HCO3- [cytosol] + S-glutathionyl-2-4-dinitrobenzene [cytosol] + taurocholate [extracellular] -> HCO3- [extracellular] + S-glutathionyl-2-4-dinitrobenzene [extracellular] + taurocholate [cytosol]. MAR01890, encoded by SLC7A9 or SLCO1A2 or SLCO1B3. PMID 11076394, 11076396, 14579113. Closed in the default model.
- HCO3- [cytosol] + S-glutathionyl-ethacrynic acid [cytosol] + taurocholate [extracellular] -> HCO3- [extracellular] + S-glutathionyl-ethacrynic acid [extracellular] + taurocholate [cytosol]. MAR01891, encoded by SLC7A9 or SLCO1A2 or SLCO1B3. PMID 11076394, 11076396, 14579113. Closed in the default model.
- 2 Na+ [extracellular] + taurochenodeoxycholate [extracellular] -> 2 Na+ [cytosol] + taurochenodeoxycholate [cytosol]. MAR01866, encoded by SLC10A1 or SLC10A2. PMID 11076396, 11819755, 17404808, 6384004. Closed in the default model.
- ATP [cytosol] + H2O [cytosol] + taurochenodeoxycholate [cytosol] -> ADP [cytosol] + H+ [cytosol] + Pi [cytosol] + taurochenodeoxycholate [extracellular]. MAR01872, encoded by ABCB11 or ABCC1 or ABCC3 or ABCC4 or SLC51A or SLC51B. PMID 12663868, 17404808, 11076396. Closed in the default model.
- GSH [cytosol] + HCO3- [cytosol] + taurochenodeoxycholate [extracellular] -> GSH [extracellular] + HCO3- [extracellular] + taurochenodeoxycholate [cytosol]. MAR01879, encoded by SLC7A9 or SLCO1A2 or SLCO1B3. PMID 11076394, 11076396, 14579113. Closed in the default model.
- glutathionyl-leukotriene C4 [cytosol] + HCO3- [cytosol] + taurochenodeoxycholate [extracellular] -> glutathionyl-leukotriene C4 [extracellular] + HCO3- [extracellular] + taurochenodeoxycholate [cytosol]. MAR01892, encoded by SLC7A9 or SLCO1A2 or SLCO1B3. PMID 11076394, 11076396, 14579113. Closed in the default model.
- HCO3- [cytosol] + S-glutathionyl-2-4-dinitrobenzene [cytosol] + taurochenodeoxycholate [extracellular] -> HCO3- [extracellular] + S-glutathionyl-2-4-dinitrobenzene [extracellular] + taurochenodeoxycholate [cytosol]. MAR01893, encoded by SLC7A9 or SLCO1A2 or SLCO1B3. PMID 11076394, 11076396, 14579113. Closed in the default model.
- HCO3- [cytosol] + S-glutathionyl-ethacrynic acid [cytosol] + taurochenodeoxycholate [extracellular] -> HCO3- [extracellular] + S-glutathionyl-ethacrynic acid [extracellular] + taurochenodeoxycholate [cytosol]. MAR01894, encoded by SLC7A9 or SLCO1A2 or SLCO1B3. PMID 11076394, 11076396, 14579113. Closed in the default model.
- glycochenodeoxycholate [extracellular] + 2 Na+ [extracellular] -> glycochenodeoxycholate [cytosol] + 2 Na+ [cytosol]. MAR01867, encoded by SLC10A1 or SLC10A2. PMID 11076396, 11819755, 17404808, 6384004. Closed in the default model.
- ATP [cytosol] + glycochenodeoxycholate [cytosol] + H2O [cytosol] -> ADP [cytosol] + glycochenodeoxycholate [extracellular] + H+ [cytosol] + Pi [cytosol]. MAR01874, encoded by ABCB11 or ABCC3 or ABCC4 or SLC51A or SLC51B. PMID 12663868, 17404808, 11076396. Closed in the default model.